Vitamin B6 metabolism in [Eubacterium] siraeum (metagenomic species pangenome msp_0053)
Subsystem of Gut microbiome atlas model msp_0053, a genome-scale metabolic model of [Eubacterium] siraeum (metagenomic species pangenome msp_0053). It holds 6 reactions.
The model file names no subsystems; reactions are grouped by the subsystem or pathway that their identifiers have in BiGG, VMH, KEGG or MetaCyc, so a group may be only a fragment of its pathway.

1. ATP:pyridoxal 5'-phosphotransferase (rxn00124), EC 2.7.1.35
   ATP + Pyridoxal → ADP + Pyridoxal phosphate  (cytosol)

2. Pyridoxine:NADP+ 4-oxidoreductase (rxn01249), EC 1.1.1.65
   NADPH + H+ + Pyridoxal → NADP + Pyridoxol  (cytosol)

3. ATP:pyridoxal 5'-phosphotransferase (rxn01396), EC 2.7.1.35
   ATP + Pyridoxol → ADP + Pyridoxine phosphate  (cytosol)

4. ATP:pyridoxal 5'-phosphotransferase (rxn01807), EC 2.7.1.35
   ATP + PM → ADP + Pyridoxamine phosphate  (cytosol)

5. O-Phospho-4-hydroxy-L-threonine:2-oxoglutarate aminotransferase (rxn03445), EC 2.6.1.52
   2-Oxoglutarate + 4-(Phosphonooxy)-threonine ⇌ L-Glutamate + 2-Oxo-3-hydroxy-4-phosphobutanoate  (cytosol)

6. O-Phospho-4-hydroxy-L-threonine phospho-lyase (adding water) (rxn03446), EC 4.2.3.1
   H2O + 4-(Phosphonooxy)-threonine → Phosphate + H+ + 4-Hydroxy-L-threonine  (cytosol)